One subsystem of AGORA2 Veillonella parvula ATCC 17745, a genome-scale metabolic model of Veillonella parvula ATCC 17745, version 2.01: 31 reactions and 32 genes.

1. Cobinamide adenyltransferase, EC 2.5.1.17
   ATP + Cobinamide + H+ ⇌ Adenosyl cobinamide + triphosphate(5-)  (cytosol)
   Genes: HMPREF1035_RS03865 or HMPREF1035_RS08710
   MetaNetX MNXR81868

2. adenosylcobinamide amidohydrolase, EC 3.5.1.90
   adenosyl-cobyric acid + 1-Aminopropan-2-ol ⇌ Adenosyl cobinamide + H2O  (cytosol)
   Genes: WP_004693904.1 or WP_004696289.1
   MetaNetX MNXR81558

3. Adenosyl cobinamide kinase, EC 2.7.1.156
   Adenosyl cobinamide + ATP → Adenosyl cobinamide phosphate + ADP + H+  (cytosol)
   Genes: HMPREF1035_RS07580
   MetaNetX MNXR81559

4. Adenosyl cobinamide phosphate guanyltransferase, EC 2.7.1.156
   Adenosyl cobinamide phosphate + GTP + H+ → Adenosine-GDP-cobinamide + Diphosphate  (cytosol)
   Genes: 686660.3.1432_35.peg
   MetaNetX MNXR356

5. Adenosylcobalamin 5-phosphate synthase, EC 3.1.3.73
   Adenosine-GDP-cobinamide + N1-(alpha-D-ribosyl)-5,6-dimethylbenzimidazole → Adenosylcobalamin + GMP + H+  (cytosol)
   Genes: 686660.3.1435_37.peg
   MetaNetX MNXR81563

6. Adenosyl cobinamide kinase (GTP), EC 2.7.1.156
   Adenosyl cobinamide + GTP → Adenosyl cobinamide phosphate + GDP + H+  (cytosol)
   Genes: HMPREF1035_RS07580
   MetaNetX MNXR85460

7. precorrin-3B C17-methyltransferase, EC 2.1.1.131
   S-Adenosyl-L-methionine + cobalt-precorrin 3 → S-Adenosyl-L-homocysteine + cobalt-precorrin 4  (cytosol)
   Genes: 686660.3.1666_9.peg
   MetaNetX MNXR68567

8. S adenosyl L methionine precorrin 1 C methyltransferase
   S-Adenosyl-L-methionine + Precorrin 1 ⇌ S-Adenosyl-L-homocysteine + dihydrosirohydrochlorin  (cytosol)
   Genes: HMPREF1035_RS06290
   MetaNetX MNXR6043

9. S adenosyl L methionine uroporphyrinogen III C methyltransferase
   S-Adenosyl-L-methionine + Uroporphyrinogen III ⇌ S-Adenosyl-L-homocysteine + H+ + Precorrin 1  (cytosol)
   Genes: HMPREF1035_RS06290
   MetaNetX MNXR5475

10. precorrin-2 C20-methyltransferase, EC 2.1.1.130
   S-Adenosyl-L-methionine + dihydrosirohydrochlorin → S-Adenosyl-L-homocysteine + H+ + Precorrin 3 A  (cytosol)
   Genes: 686660.3.1656.peg
   MetaNetX MNXR4115

11. sirohydrochlorin dehydrogenase (NAD), EC 1.3.1.76, 2.1.1.107
   dihydrosirohydrochlorin + NAD+ → H+ + NADH + sirohydrochlorin  (cytosol)
   Genes: 686660.3.1178_1.peg or 686660.3.1181_2.peg
   MetaNetX MNXR69898

12. sirohydrochlorin cobaltochelatase, irreversible, EC 4.99.1.3
   Co2+ + sirohydrochlorin → cobalt-precorrin 2 + H+  (cytosol)
   Genes: 686660.3.1657_3.peg or 686660.3.1658_4.peg or 686660.3.1659_3.peg
   MetaNetX MNXR85382

13. sirohydrochlorin ferrochelatase, EC 2.1.1.107, 1.3.1.76, 4.99.1.4
   Fe2+ + sirohydrochlorin → 3 H+ + Siroheme  (cytosol)
   Genes: HMPREF1035_RS08735 or HMPREF1035_RS08725
   MetaNetX MNXR69900

14. Precorrin-5 C1-methyltransferase, step 2
   S-Adenosyl-L-methionine + Cobalt-precorrin-5b → S-Adenosyl-L-homocysteine + cobalt-precorrin 6  (cytosol)
   Genes: 686660.3.1670_13.peg
   MetaNetX MNXR71638

15. precorrin-6A reductase, EC 1.3.1.54
   cobalt-precorrin 6 + H+ + NADPH → cobalt-dihydro-precorrin 6 + NADP+  (cytosol)
   Genes: 686660.3.1664_15.peg
   MetaNetX MNXR82030

16. precorrin-6Y C5,15-methyltransferase (decarboxylating), EC 2.1.1.132
   2 S-Adenosyl-L-methionine + cobalt-dihydro-precorrin 6 → 2 S-Adenosyl-L-homocysteine + CO2 + cobalt-precorrin 8 + H+  (cytosol)
   Genes: 686660.3.1669_21.peg
   MetaNetX MNXR71639

17. precorrin-8X methylmutase, EC 5.4.1.2
   cobalt-precorrin 8 ⇌ Cobyrinate  (cytosol)
   Genes: 686660.3.1663_24.peg
   MetaNetX MNXR82041

18. Cob(II)yrinate a,c-diamide synthase (glutamine-hydrolysing), EC 6.3.1.-
   2 ATP + Cobyrinate + 2 L-glutamine + H2O → 2 ADP + Cob(II)yrinate a,c diamide + 2 L-glutamate + H+ + Diphosphate  (cytosol)
   Genes: 686660.3.1655_27.peg
   MetaNetX MNXR82083

19. Oxygen Independent coproporphyrinogen-III oxidase, EC 1.3.99.22
   2 S-Adenosyl-L-methionine + Coproporphyrinogen III → 2 CO2 + 2 5-Deoxyadenosine + 2 L-methionine + Protoporphyrinogen IX  (cytosol)
   MetaNetX MNXR1273

20. cob(I)yrinic acid a,c-diamide adenosyltransferase, EC 2.5.1.17
   ATP + Cob(I)yrinate a,c diamide + H+ → Adenosyl cobyrinate diamide + triphosphate(5-)  (cytosol)
   Genes: 686660.3.1430_31.peg or 686660.3.1654_29.peg or 686660.3.744_31.peg
   MetaNetX MNXR82082

21. adenosylcobyric acid synthase (glutamine-hydrolysing), EC 6.3.5.10
   Adenosyl cobyrinate diamide + 4 ATP + 4 L-glutamine + 4 H2O → adenosyl-cobyric acid + 4 ADP + 4 L-glutamate + 4 H+ + 4 phosphate  (cytosol)
   Genes: 686660.3.1433.peg
   MetaNetX MNXR81554

22. adenosylcobinamide-phosphate synthase, EC 6.3.1.10
   adenosyl-cobyric acid + D-1-Aminopropan-2-ol O-phosphate + ATP → Adenosyl cobinamide phosphate + ADP + H+ + phosphate  (cytosol)
   Genes: 686660.3.1434_33.peg
   MetaNetX MNXR469

23. precorrin-3B C17-methyltransferase, EC 2.1.1.131
   S-Adenosyl-L-methionine + Precorrin 3B → S-Adenosyl-L-homocysteine + 3 H+ + Precorrin 4  (cytosol)
   Genes: 686660.3.1666_9.peg
   MetaNetX MNXR4114

24. precorrin-4 C11-methyltransferase, EC 2.1.1.133
   S-Adenosyl-L-methionine + Precorrin 4 → S-Adenosyl-L-homocysteine + H+ + Precorrin 5  (cytosol)
   Genes: 686660.3.1667.peg
   MetaNetX MNXR4113

25. precorrin-6A reductase, EC 1.3.1.54
   H+ + NADPH + Precorrin 6A → NADP+ + Precorrin 6B  (cytosol)
   Genes: 686660.3.1664_15.peg
   MetaNetX MNXR83575

26. precorrin-6Y C5,15-methyltransferase (decarboxylating), EC 2.1.1.132
   2 S-Adenosyl-L-methionine + Precorrin 6B → 2 S-Adenosyl-L-homocysteine + CO2 + 2 H+ + Precorrin 8  (cytosol)
   Genes: 686660.3.1668_17.peg
   MetaNetX MNXR82040

27. precorrin-8X methylmutase, EC 5.4.1.2
   H+ + Precorrin 8 → Hydrogenobyrinate  (cytosol)
   Genes: 686660.3.1663_24.peg
   MetaNetX MNXR83577

28. Hydrogenobyrinate  <=> Hydrogenobyrinate a,c diamide, EC 6.3.5.9, 6.3.5.11
   2 ATP + 2 L-glutamine + H2O + Hydrogenobyrinate → 2 ADP + 2 L-glutamate + H+ + Hydrogenobyrinate a,c diamide + Diphosphate  (cytosol)
   Genes: 686660.3.1655_27.peg
   MetaNetX MNXR69835

29. cobaltochelatase, EC 6.6.1.2
   ATP + Co2+ + H2O + Hydrogenobyrinate a,c diamide → ADP + Cob(II)yrinate a,c diamide + 3 H+ + phosphate  (cytosol)
   Genes: 686660.3.725_48_47.peg or 686660.3.725_48_47.peg or 686660.3.726_48_47.peg or 686660.3.726_48_47.peg
   MetaNetX MNXR82024

30. alpha-ribazole 5-phosphate phosphatase, EC 3.1.3.-
   N1-(5-Phospho-alpha-D-ribosyl)-5,6-dimethylbenzimidazole + H2O → phosphate + N1-(alpha-D-ribosyl)-5,6-dimethylbenzimidazole  (cytosol)
   MetaNetX MNXR4671

31. threonine-phosphate decarboxylase, EC 4.1.1.81
   H+ + L-Threonine O-3-phosphate → D-1-Aminopropan-2-ol O-phosphate + CO2  (cytosol)
   Genes: 686660.3.1437.peg
   MetaNetX MNXR5061

Subsystem: Vitamin B12 metabolism